AGORA2 Streptococcus pneumoniae GA47901: Inositol phosphate metabolism
Organism: Streptococcus pneumoniae GA47901
3 reactions and 1 gene.

1. Myo-Inositol 1-Phosphatase (MI1PP), EC 3.1.3.25
   H2O + 1D-myo-inositol 1-phosphate(2-) => myo-inositol + phosphate  (cytosol)
   Genes: SPAR120_RS09695

2. Myo-Inositol 3-Phosphatase (MI3PP), EC 3.1.3.25
   H2O + 1D-myo-inositol 3-phosphate(2-) => myo-inositol + phosphate  (cytosol)
   Genes: SPAR120_RS09695

3. Myo-Inositol 4-Phosphatase (MI4PP), EC 3.1.3.25
   H2O + 1D-myo-inositol 4-phosphate(2-) => myo-inositol + phosphate  (cytosol)
   Genes: SPAR120_RS09695